# Cardiolipin Biosynthesis CL(8:0/8:0/a-13:0/a-13:0) (SMP0346208)

Organism: Mus musculus
Category: Metabolite Pathway / Metabolic

## Summary
Cardiolipin (CL) is an important component of the inner mitochondrial membrane where it constitutes about 20% of the total lipid composition. It is essential for the optimal function of numerous enzymes that are involved in mitochondrial energy metabolism (Wikipedia). Cardiolipin biosynthesis occurs mainly in the mitochondria, but there also exists an alternative synthesis route for CDP-diacylglycerol that takes place in the endoplasmic reticulum. This second route may supplement this pathway. All membrane-localized enzymes are coloured dark green in the image. First, dihydroxyacetone phosphate (or glycerone phosphate) from glycolysis is used by the cytosolic enzyme glycerol-3-phosphate dehydrogenase [NAD(+)] to synthesize sn-glycerol 3-phosphate. Second, the mitochondrial outer membrane enzyme glycerol-3-phosphate acyltransferase esterifies an acyl-group to the sn-1 position of sn-glycerol 3-phosphate to form 1-acyl-sn-glycerol 3-phosphate (lysophosphatidic acid or LPA). Third, the enzyme 1-acyl-sn-glycerol-3-phosphate acyltransferase converts LPA into phosphatidic acid (PA or 1,2-diacyl-sn-glycerol 3-phosphate) by esterifying an acyl-group to the sn-2 position of the glycerol backbone. PA is then transferred to the inner mitochondrial membrane to continue cardiolipin synthesis. Fourth, magnesium-dependent phosphatidate cytidylyltransferase catalyzes the conversion of PA into CDP-diacylglycerol. Fifth, CDP-diacylglycerol--glycerol-3-phosphate 3-phosphatidyltransferase synthesizes phosphatidylglycerophosphate (PGP). Sixth, phosphatidylglycerophosphatase and protein-tyrosine phosphatase dephosphorylates PGP to form phosphatidylglycerol (PG). Last, cardiolipin synthase catalyzes the synthesis of cardiolipin by transferring a phosphatidyl group from a second CDP-diacylglycerol to PG. It requires a divalent metal cation cofactor.

## References
PMID 3027100, PMID 3755721, PMID 3015943, PMID 1721057, PMID 16682971, PMID 16141072